Cardiolipin Biosynthesis CL(15:0/i-20:0/i-24:0/25:0) (SMP0205594)

Organism: Homo sapiens
Category: Metabolite Pathway / Metabolic

Summary
Cardiolipin (CL) is an important component of the inner mitochondrial membrane where it constitutes about 20% of the total lipid composition. It is essential for the optimal function of numerous enzymes that are involved in mitochondrial energy metabolism (Wikipedia). Cardiolipin biosynthesis occurs mainly in the mitochondria, but there also exists an alternative synthesis route for CDP-diacylglycerol that takes place in the endoplasmic reticulum. This second route may supplement this pathway. All membrane-localized enzymes are coloured dark green in the image. First, dihydroxyacetone phosphate (or glycerone phosphate) from glycolysis is used by the cytosolic enzyme glycerol-3-phosphate dehydrogenase [NAD(+)] to synthesize sn-glycerol 3-phosphate. Second, the mitochondrial outer membrane enzyme glycerol-3-phosphate acyltransferase esterifies an acyl-group to the sn-1 position of sn-glycerol 3-phosphate to form 1-acyl-sn-glycerol 3-phosphate (lysophosphatidic acid or LPA). Third, the enzyme 1-acyl-sn-glycerol-3-phosphate acyltransferase converts LPA into phosphatidic acid (PA or 1,2-diacyl-sn-glycerol 3-phosphate) by esterifying an acyl-group to the sn-2 position of the glycerol backbone. PA is then transferred to the inner mitochondrial membrane to continue cardiolipin synthesis. Fourth, magnesium-dependent phosphatidate cytidylyltransferase catalyzes the conversion of PA into CDP-diacylglycerol. Fifth, CDP-diacylglycerol--glycerol-3-phosphate 3-phosphatidyltransferase synthesizes phosphatidylglycerophosphate (PGP). Sixth, phosphatidylglycerophosphatase and protein-tyrosine phosphatase dephosphorylates PGP to form phosphatidylglycerol (PG). Last, cardiolipin synthase catalyzes the synthesis of cardiolipin by transferring a phosphatidyl group from a second CDP-diacylglycerol to PG. It requires a divalent metal cation cofactor.

References
PMID 16678169, PMID 21173190, PMID 22409430, PMID 16460752, PMID 24549054, PMID 7772607, PMID 14702039, PMID 17974005